Vancomycin resistance - Pseudomonas syringae pv. syringae B728a
KEGG pathway psb01502
Organism: Pseudomonas syringae pv. syringae B728a (Prokaryotes > Bacteria > other Gammaproteobacteria > Pseudomonas)
The steps and any description are KEGG's general ones. This genome's genes are matched to them by orthology.
Class: Human Diseases > Drug resistance: antimicrobial

Vancomycin (VCM) is a glycopeptide antibiotic agent that inhibits the synthesis of peptidolgycan in the production of bacterial cell walls. It is active in most Gram-positive bacteria and acts by binding to the D-Ala-D-Ala C-terminus of pentapeptide, thus blocking the addition of subunits to the peptidoglycan backbone. The resistance to VCM was first described among enterococci in the late 1980s in Europe. Subsequently, vancomycin-resistant enteococci (VRE) have been observed in many countries. The genes encoding resistance are carried on plasmids that can tranfer themselves from cell to cell and on tranponsons that can jump from plamids to the chromosome. Up to now, at least six resistance operon types are characterized, namely VanA, VanB, VanC, VanD, VanE and VanG. The VanA and VanB operons are detected on plasmids or in the chromosome, whereas the rest are found in the chromosome. In addition, Streptomyces, which is non-pathogenic, non-glycopeptide-producing actinomycete, also shows high-level resistance to VCM. In Streptomyces, novel genes (vanK and vanJ) are characterized with no counterparts found in the resistance clusters of pathogenic bacteria. The expression of vancomycin resistance pathway is induced by the VanS-VanR two component system, and D-Ala-D-Lac or D-Ala-D-Ser dipsipeptides are formed in place of D-Ala-D-Ala dipeptide. Thus, VCM cannot bind to pentadepsipeptide[D-Lac] or pentadepsipeptide[D-Ser]. The D-Ala-D-Lac variation shows high levels of resistance to VCM, especially in VanA type, wheras the D-Ala-D-Ser variation shows low levels of resistance. The modified pepidoglycan can interact with cross-linking enzymes (PBPs), thus cell wall is successfully formed.

## Genes
Psyr_4105: Phospho-N-acetylmuramoyl-pentapeptide-transferase [K01000; EC 2.7.8.13]
Psyr_0237: alanine racemase [K01775; EC 5.1.1.1]
Psyr_3919: D-alanine--D-alanine ligase [K01921; EC 6.3.2.4]
Psyr_4100: D-alanine--D-alanine ligase [K01921; EC 6.3.2.4]
Psyr_4106: UDP-N-acetylmuramoyl-tripeptide--D-alanyl-D-alanine ligase [K01929; EC 6.3.2.10]
Psyr_4102: UDP-N-acetylglucosamine--N-acetylmuramyl-(pentapeptide) pyrophosphoryl-undecaprenol N-acetylglucosamine transferase [K02563; EC 2.4.1.227]
